MetaCyc:L-serine biosynthesis I in Arabidopsis thaliana
Subsystem of Model Exported from COBRA Toolbox (emilpaulitz/PCM), a genome-scale metabolic model of Arabidopsis thaliana. It holds 3 reactions and 7 genes.

- H2O, water + O-Phosphoserine → Orthophosphate + Serine in the chloroplast. O-phospho-L-serine phosphohydrolase (EC 3.1.3.3), encoded by LOC116253905.
- NAD+ + 3-Phosphoglycerate ⇌ NADH + H+, proton + 3-Phosphohydroxypyruvate in the chloroplast. 3-Phospho-D-glycerate:NAD+ 2-oxidoreductase (EC 1.1.1.95), encoded by LOC116251333 or LOC116261586 or lcl_NC_045140.1_prot_XP_031481394.1_1253.
- alpha-Ketoglutarate, 2-Oxoglutarate + O-Phosphoserine ⇌ Glutamate + 3-Phosphohydroxypyruvate in the chloroplast. 3-Phosphoserine:2-oxoglutarate aminotransferase (EC 2.6.1.52), encoded by LOC116253814 or lcl_NC_045142.1_prot_XP_031484621.1_896 or lcl_NC_045147.1_prot_XP_031496333.1_1797.

Genes: LOC116253905, LOC116251333, LOC116261586, lcl_NC_045140.1_prot_XP_031481394.1_1253, LOC116253814, lcl_NC_045142.1_prot_XP_031484621.1_896, lcl_NC_045147.1_prot_XP_031496333.1_1797